Biosynthesis of cofactors - Parastagonospora nodorum
KEGG pathway pno01240
Organism: Parastagonospora nodorum (Eukaryotes > Fungi > Ascomycetes > Dothideomycetes)
Derived from the reference map by orthology, which does not show that the pathway is active here.
Class: Pathway map

Ubiquinone biosynthesis, eukaryotes, 4-hydroxybenzoate + polyprenyl-PP => ubiquinone (module M00128, complete in this genome):
1. 4-Hydroxybenzoate + all-trans-Polyprenyl diphosphate => 4-Hydroxy-3-polyprenylbenzoate. all-trans-Polyprenyl diphosphate + 4-Hydroxybenzoate <=> 4-Hydroxy-3-polyprenylbenzoate + Diphosphate (R05000, EC 2.5.1.39). Catalysed by 4-hydroxybenzoate polyprenyltransferase: SNOG_05304, SNOG_07120.
2. 4-Hydroxy-3-polyprenylbenzoate => 3,4-Dihydroxy-5-polyprenylbenzoate. 4-Hydroxy-3-polyprenylbenzoate + 2 Reduced [2Fe-2S] ferredoxin + Oxygen + 2 H+ <=> 3,4-Dihydroxy-5-polyprenylbenzoate + 2 Oxidized [2Fe-2S] ferredoxin + H2O (R08770, EC 1.14.15.45). Catalysed by 4-hydroxy-3-polyprenylbenzoate 5-hydroxylase / 2-methoxy-6-polyprenylphenol 4-hydroxylase: SNOG_04759.
3. 3,4-Dihydroxy-5-polyprenylbenzoate => 3-Methoxy-4-hydroxy-5-polyprenylbenzoate. 3,4-Dihydroxy-5-polyprenylbenzoate + S-Adenosyl-L-methionine <=> 3-Methoxy-4-hydroxy-5-polyprenylbenzoate + S-Adenosyl-L-homocysteine (R08771, EC 2.1.1.114). Catalysed by polyprenyldihydroxybenzoate methyltransferase / 3-demethylubiquinol 3-O-methyltransferase: SNOG_14452.
4. 3-Methoxy-4-hydroxy-5-polyprenylbenzoate => 2-Polyprenyl-6-methoxyphenol. 3-Methoxy-4-hydroxy-5-polyprenylbenzoate <=> 2-Polyprenyl-6-methoxyphenol + CO2 (R08772, EC 4.1.1.130). Catalysed by 4-hydroxy-3-methoxy-5-polyprenylbenzoate decarboxylase: SNOG_00304.
5. 2-Polyprenyl-6-methoxyphenol => 2-Methoxy-6-all-trans-polyprenyl-1,4-benzoquinol. 2-Polyprenyl-6-methoxyphenol + 2 Reduced [2Fe-2S] ferredoxin + Oxygen + 2 H+ <=> 2-Methoxy-6-all-trans-polyprenyl-1,4-benzoquinol + 2 Oxidized [2Fe-2S] ferredoxin + H2O (R13426, EC 1.14.15.46). Catalysed by 4-hydroxy-3-polyprenylbenzoate 5-hydroxylase / 2-methoxy-6-polyprenylphenol 4-hydroxylase: SNOG_04759.
6. 2-Methoxy-6-all-trans-polyprenyl-1,4-benzoquinol => 5-Methoxy-2-methyl-3-(all-trans-polyprenyl)benzene-1,4-diol. S-Adenosyl-L-methionine + 2-Methoxy-6-all-trans-polyprenyl-1,4-benzoquinol <=> S-Adenosyl-L-homocysteine + 5-Methoxy-2-methyl-3-(all-trans-polyprenyl)benzene-1,4-diol (R09737, EC 2.1.1.201). Catalysed by 2-methoxy-6-polyprenyl-1,4-benzoquinol methylase: SNOG_06189.
7. 5-Methoxy-2-methyl-3-(all-trans-polyprenyl)benzene-1,4-diol => 2-Polyprenyl-3-methyl-6-methoxy-1,4-benzoquinone. Reaction R13456. No gene is listed for this step.
8. 2-Polyprenyl-3-methyl-6-methoxy-1,4-benzoquinone => 2-Polyprenyl-3-methyl-5-hydroxy-6-methoxy-1,4-benzoquinone. Reaction R13408. No gene is listed for this step.
9. 2-Polyprenyl-3-methyl-5-hydroxy-6-methoxy-1,4-benzoquinone => Ubiquinone. 2-Polyprenyl-3-methyl-5-hydroxy-6-methoxy-1,4-benzoquinone + S-Adenosyl-L-methionine <=> Ubiquinone + S-Adenosyl-L-homocysteine (R08781, EC 2.1.1.64). Catalysed by polyprenyldihydroxybenzoate methyltransferase / 3-demethylubiquinol 3-O-methyltransferase: SNOG_14452.

Adenine ribonucleotide biosynthesis, IMP => ADP,ATP (module M00049, complete in this genome):
1. IMP => N6-(1,2-Dicarboxyethyl)-AMP. GTP + IMP + L-Aspartate <=> GDP + Orthophosphate + N6-(1,2-Dicarboxyethyl)-AMP (R01135, EC 6.3.4.4). Catalysed by adenylosuccinate synthase: SNOG_15719.
2. N6-(1,2-Dicarboxyethyl)-AMP => AMP. N6-(1,2-Dicarboxyethyl)-AMP <=> Fumarate + AMP (R01083, EC 4.3.2.2). Catalysed by adenylosuccinate lyase: SNOG_06372.
3. AMP => ADP. ATP + AMP <=> 2 ADP (R00127, EC 2.7.4.3). Catalysed by adenylate kinase: SNOG_01479; adenylate kinase: SNOG_09420. Alternatively: Nucleoside triphosphate + AMP <=> NDP + ADP (R00333, EC 2.7.4.10). Catalysed by nucleoside-triphosphate--adenylate kinase: SNOG_04669.
4. ADP => ATP. ATP + NDP <=> ADP + Nucleoside triphosphate (R00331, EC 2.7.4.6). Catalysed by nucleoside-diphosphate kinase: SNOG_11193.

Pyrimidine ribonucleotide biosynthesis, UMP => UDP/UTP,CDP/CTP (module M00052, complete in this genome):
1. UMP <=> UDP. ATP + UMP <=> ADP + UDP (R00158, EC 2.7.4.14). Catalysed by UMP-CMP kinase: SNOG_03518 (SNOG_03519).
2. UDP <=> UTP. ATP + UDP <=> ADP + UTP (R00156, EC 2.7.4.6). Catalysed by nucleoside-diphosphate kinase: SNOG_11193.
3. UTP => CTP. ATP + UTP + Ammonia <=> ADP + Orthophosphate + CTP (R00571, EC 6.3.4.2). Catalysed by CTP synthase: SNOG_12915. Alternatively: ATP + UTP + L-Glutamine + H2O <=> ADP + Orthophosphate + CTP + L-Glutamate (R00573, EC 6.3.4.2). Catalysed by CTP synthase: SNOG_12915.
4. CTP <=> CDP. ATP + CDP <=> ADP + CTP (R00570, EC 2.7.4.6). Catalysed by nucleoside-diphosphate kinase: SNOG_11193.

Biotin biosynthesis, pimeloyl-ACP/CoA => biotin (module M00123, complete in this genome):
1. Pimeloyl-[acyl-carrier protein] => 8-Amino-7-oxononanoate. Pimeloyl-[acyl-carrier protein] + L-Alanine <=> 8-Amino-7-oxononanoate + Acyl-carrier protein + CO2 (R10124, EC 2.3.1.47). Catalysed by 8-amino-7-oxononanoate synthase: SNOG_11074, SNOG_15126.
2. New starting compound: Pimeloyl-CoA => 8-Amino-7-oxononanoate. Pimeloyl-CoA + L-Alanine <=> 8-Amino-7-oxononanoate + CoA + CO2 (R03210, EC 2.3.1.47). Catalysed by 8-amino-7-oxononanoate synthase: SNOG_11074, SNOG_15126.
3. 8-Amino-7-oxononanoate => 7,8-Diaminononanoate. S-Adenosyl-L-methionine + 8-Amino-7-oxononanoate <=> S-Adenosyl-4-methylthio-2-oxobutanoate + 7,8-Diaminononanoate (R03231, EC 2.6.1.62). Catalysed by bifunctional dethiobiotin synthetase / spermidine---8-amino-7-oxononanoate transaminase: SNOG_15125.
4. 7,8-Diaminononanoate => Dethiobiotin. ATP + 7,8-Diaminononanoate + CO2 <=> ADP + Orthophosphate + Dethiobiotin (R03182, EC 6.3.3.3). Catalysed by bifunctional dethiobiotin synthetase / spermidine---8-amino-7-oxononanoate transaminase: SNOG_15125.
5. Dethiobiotin => Biotin. Dethiobiotin + Sulfur donor + 2 S-Adenosyl-L-methionine + 2 e- + 2 H+ <=> Biotin + 2 L-Methionine + 2 5'-Deoxyadenosine (R01078, EC 2.8.1.6). Catalysed by biotin synthase: SNOG_15127.

C1-unit interconversion, eukaryotes (module M00141, complete in this genome):
1. Tetrahydrofolate => 5,10-Methylenetetrahydrofolate. 5,10-Methylenetetrahydrofolate + Glycine + H2O <=> Tetrahydrofolate + L-Serine (R00945, EC 2.1.2.1). Catalysed by glycine hydroxymethyltransferase: SNOG_02898, SNOG_12110.
2. 5,10-Methylenetetrahydrofolate <=> 5,10-Methenyltetrahydrofolate. 5,10-Methylenetetrahydrofolate + NADP+ <=> 5,10-Methenyltetrahydrofolate + NADPH (R01220, EC 1.5.1.5). Catalysed by methylenetetrahydrofolate dehydrogenase (NADP+) / methenyltetrahydrofolate cyclohydrolase / formyltetrahydrofolate synthetase: SNOG_01592 (SNOG_01593).
3. 5,10-Methenyltetrahydrofolate <=> 10-Formyltetrahydrofolate. 5,10-Methenyltetrahydrofolate + H2O <=> 10-Formyltetrahydrofolate + H+ (R01655, EC 3.5.4.9). Catalysed by methylenetetrahydrofolate dehydrogenase (NADP+) / methenyltetrahydrofolate cyclohydrolase / formyltetrahydrofolate synthetase: SNOG_01592.
4. 10-Formyltetrahydrofolate => Tetrahydrofolate. Tetrahydrofolate + Formate + ATP <=> ADP + Orthophosphate + 10-Formyltetrahydrofolate (R00943, EC 6.3.4.3). Catalysed by methylenetetrahydrofolate dehydrogenase (NADP+) / methenyltetrahydrofolate cyclohydrolase / formyltetrahydrofolate synthetase: SNOG_01592.

Glutathione biosynthesis, glutamate => glutathione (module M00118, complete in this genome):
1. L-Glutamate => gamma-L-Glutamyl-L-cysteine. ATP + L-Glutamate + L-Cysteine <=> ADP + Orthophosphate + gamma-L-Glutamyl-L-cysteine (R00894, EC 6.3.2.2). Catalysed by glutamate---cysteine ligase catalytic subunit: SNOG_10433; glutamate---cysteine ligase regulatory subunit: SNOG_10632.
2. gamma-L-Glutamyl-L-cysteine => Glutathione. ATP + gamma-L-Glutamyl-L-cysteine + Glycine <=> ADP + Orthophosphate + Glutathione (R00497, EC 6.3.2.3). Catalysed by glutathione synthase: SNOG_09354.

Lipoic acid biosynthesis, eukaryotes, octanoyl-ACP => dihydrolipoyl-H (module M00882, complete in this genome):
1. Octanoyl-[acp] => [Glycine cleavage system H]-N6-octanoyl-L-lysine. Octanoyl-[acp] + Glycine cleavage system H <=> [Glycine cleavage system H]-N6-octanoyl-L-lysine + Acyl-carrier protein (R12428, EC 2.3.1.181). Catalysed by lipoyl(octanoyl) transferase 2: SNOG_00855.
2. [Glycine cleavage system H]-N6-octanoyl-L-lysine => Dihydrolipoylprotein. [Glycine cleavage system H]-N6-octanoyl-L-lysine + [Fe-S] cluster scaffold protein carrying a [4Fe-4S]2+ cluster + 2 S-Adenosyl-L-methionine + 2 Reduced [2Fe-2S] ferredoxin + 8 H+ <=> Dihydrolipoylprotein + [Fe-S] cluster scaffold protein + 2 Hydrogen sulfide + 4 Fe2+ + 2 L-Methionine + 2 5'-Deoxyadenosine + 2 Oxidized [2Fe-2S] ferredoxin (R12424, EC 2.8.1.8). Catalysed by lipoyl synthase: SNOG_00270.

Heme biosynthesis, plants and bacteria, glutamate => heme (module M00121, partly present):
1. L-Glutamate => L-Glutamyl-tRNA(Glu). tRNA(Glu) + L-Glutamate + ATP <=> L-Glutamyl-tRNA(Glu) + Diphosphate + AMP (R05578, EC 6.1.1.17). Catalysed by glutamyl-tRNA synthetase: SNOG_16120.
2. L-Glutamyl-tRNA(Glu) => (S)-4-Amino-5-oxopentanoate. Reaction R04109. No gene is listed for this step.
3. (S)-4-Amino-5-oxopentanoate => 5-Aminolevulinate. 5-Aminolevulinate <=> (S)-4-Amino-5-oxopentanoate (R02272, EC 5.4.3.8). Catalysed by glutamate-1-semialdehyde 2,1-aminomutase: SNOG_00213, SNOG_13513.
4. 5-Aminolevulinate => Porphobilinogen. 2 5-Aminolevulinate <=> Porphobilinogen + 2 H2O (R00036, EC 4.2.1.24). Catalysed by porphobilinogen synthase: SNOG_04987.
5. Porphobilinogen => Hydroxymethylbilane. 4 Porphobilinogen + H2O <=> Hydroxymethylbilane + 4 Ammonia (R00084, EC 2.5.1.61). Catalysed by hydroxymethylbilane synthase: SNOG_10192.
6. Hydroxymethylbilane => Uroporphyrinogen III. Reaction R03165. No gene is listed for this step.
7. Uroporphyrinogen III => Coproporphyrinogen III. Uroporphyrinogen III <=> Coproporphyrinogen III + 4 CO2 (R03197, EC 4.1.1.37). Catalysed by uroporphyrinogen decarboxylase: SNOG_04611.
8. Coproporphyrinogen III => Protoporphyrinogen IX. Coproporphyrinogen III + Oxygen <=> Protoporphyrinogen IX + 2 CO2 + 2 H2O (R03220, EC 1.3.3.3). Catalysed by coproporphyrinogen III oxidase: SNOG_01276.
9. Protoporphyrinogen IX => Protoporphyrin. Protoporphyrinogen IX + 3 Oxygen <=> Protoporphyrin + 3 Hydrogen peroxide (R03222, EC 1.3.3.4). Catalysed by protoporphyrinogen/coproporphyrinogen III oxidase: SNOG_09481.
10. Protoporphyrin => Heme. Protoporphyrin + Fe2+ <=> Heme + 2 H+ (R00310, EC 4.98.1.1). Catalysed by protoporphyrin/coproporphyrin ferrochelatase: SNOG_13013.

Riboflavin biosynthesis, fungi, GTP => riboflavin/FMN/FAD (module M00911, partly present):
1. GTP => 2,5-Diamino-6-(5-phospho-D-ribosylamino)pyrimidin-4(3H)-one. GTP + 4 H2O <=> Formate + 2,5-Diamino-6-(5-phospho-D-ribosylamino)pyrimidin-4(3H)-one + 2 Orthophosphate (R00425, EC 3.5.4.25). Catalysed by GTP cyclohydrolase II: SNOG_16138.
2. 2,5-Diamino-6-(5-phospho-D-ribosylamino)pyrimidin-4(3H)-one => 2,5-Diamino-6-(5-phospho-D-ribitylamino)pyrimidin-4(3H)-one. 2,5-Diamino-6-(5-phospho-D-ribosylamino)pyrimidin-4(3H)-one + NADH + H+ <=> 2,5-Diamino-6-(5-phospho-D-ribitylamino)pyrimidin-4(3H)-one + NAD+ (R09375, EC 1.1.1.302). Catalysed by 2,5-diamino-6-(ribosylamino)-4(3H)-pyrimidinone 5'-phosphate reductase: SNOG_06577. Alternatively: 2,5-Diamino-6-(5-phospho-D-ribosylamino)pyrimidin-4(3H)-one + NADPH + H+ <=> 2,5-Diamino-6-(5-phospho-D-ribitylamino)pyrimidin-4(3H)-one + NADP+ (R09376, EC 1.1.1.302). Catalysed by 2,5-diamino-6-(ribosylamino)-4(3H)-pyrimidinone 5'-phosphate reductase: SNOG_06577.
3. 2,5-Diamino-6-(5-phospho-D-ribitylamino)pyrimidin-4(3H)-one => 5-Amino-6-(5'-phospho-D-ribitylamino)uracil. Reaction R09377. No gene is listed for this step.
4. 5-Amino-6-(5'-phospho-D-ribitylamino)uracil => 5-Amino-6-(1-D-ribitylamino)uracil. Reaction R07280. No gene is listed for this step.
5. New starting compound: D-Ribulose 5-phosphate => L-3,4-Dihydroxybutan-2-one 4-phosphate. D-Ribulose 5-phosphate <=> L-3,4-Dihydroxybutan-2-one 4-phosphate + Formate (R07281, EC 4.1.99.12). Catalysed by 3,4-dihydroxy 2-butanone 4-phosphate synthase: SNOG_14300.
6. 5-Amino-6-(1-D-ribitylamino)uracil + L-3,4-Dihydroxybutan-2-one 4-phosphate => 6,7-Dimethyl-8-(D-ribityl)lumazine. 5-Amino-6-(1-D-ribitylamino)uracil + L-3,4-Dihydroxybutan-2-one 4-phosphate <=> 6,7-Dimethyl-8-(D-ribityl)lumazine + 2 H2O + Orthophosphate (R04457, EC 2.5.1.78). Catalysed by 6,7-dimethyl-8-ribityllumazine synthase: SNOG_03802.
7. 6,7-Dimethyl-8-(D-ribityl)lumazine => Riboflavin. 2 6,7-Dimethyl-8-(D-ribityl)lumazine <=> Riboflavin + 5-Amino-6-(1-D-ribitylamino)uracil (R00066, EC 2.5.1.9). Catalysed by riboflavin synthase: SNOG_02521.
8. Riboflavin => FMN. ATP + Riboflavin <=> ADP + FMN (R00549, EC 2.7.1.26). Catalysed by riboflavin kinase: SNOG_12337.
9. FMN => FAD. ATP + FMN <=> Diphosphate + FAD (R00161, EC 2.7.7.2). Catalysed by FAD synthetase: SNOG_08699.

De novo pyrimidine biosynthesis, glutamine (+ PRPP) => UMP (module M00051, partly present):
1. L-Glutamine => Carbamoyl phosphate. 2 ATP + L-Glutamine + HCO3- + H2O <=> 2 ADP + Orthophosphate + L-Glutamate + Carbamoyl phosphate (R00575, EC 6.3.5.5). Catalysed by carbamoyl-phosphate synthase large subunit: SNOG_04244 (SNOG_04245); carbamoyl-phosphate synthase small subunit: SNOG_12987; carbamoyl-phosphate synthase / aspartate carbamoyltransferase: SNOG_08506.
2. Carbamoyl phosphate => N-Carbamoyl-L-aspartate. Carbamoyl phosphate + L-Aspartate <=> Orthophosphate + N-Carbamoyl-L-aspartate (R01397, EC 2.1.3.2). Catalysed by carbamoyl-phosphate synthase / aspartate carbamoyltransferase: SNOG_08506.
3. N-Carbamoyl-L-aspartate => (S)-Dihydroorotate. (S)-Dihydroorotate + H2O <=> N-Carbamoyl-L-aspartate (R01993, EC 3.5.2.3). Catalysed by dihydroorotase: SNOG_03040.
4. (S)-Dihydroorotate => Orotate. (S)-Dihydroorotate + Fumarate <=> Orotate + Succinate (R01867, EC 1.3.98.1). Catalysed by dihydroorotate dehydrogenase (fumarate): SNOG_06955. Alternatively: (S)-Dihydroorotate + Quinone <=> Orotate + Hydroquinone (R01868, EC 1.3.5.2). Catalysed by dihydroorotate dehydrogenase: SNOG_13574.
5. Orotate + 5-Phospho-alpha-D-ribose 1-diphosphate => Orotidine 5'-phosphate. Orotidine 5'-phosphate + Diphosphate <=> Orotate + 5-Phospho-alpha-D-ribose 1-diphosphate (R01870, EC 2.4.2.10). Catalysed by orotate phosphoribosyltransferase: SNOG_12697; uridine monophosphate synthetase: SNOG_02291.
6. Orotidine 5'-phosphate => UMP. Orotidine 5'-phosphate <=> UMP + CO2 (R00965, EC 4.1.1.23). Catalysed by uridine monophosphate synthetase: SNOG_02291.

Siroheme biosynthesis, glutamyl-tRNA => siroheme (module M00846, partly present):
1. L-Glutamyl-tRNA(Glu) => (S)-4-Amino-5-oxopentanoate. Reaction R04109. No gene is listed for this step.
2. (S)-4-Amino-5-oxopentanoate => 5-Aminolevulinate. Reaction R02272 (SNOG_00213, SNOG_13513), as in step 3 of module M00121.
3. 5-Aminolevulinate => Porphobilinogen. Reaction R00036 (SNOG_04987), as in step 4 of module M00121.
4. Porphobilinogen => Hydroxymethylbilane. Reaction R00084 (SNOG_10192), as in step 5 of module M00121.
5. Hydroxymethylbilane => Uroporphyrinogen III. Reaction R03165. No gene is listed for this step.
6. Uroporphyrinogen III => Precorrin 2. 2 S-Adenosyl-L-methionine + Uroporphyrinogen III <=> 2 S-Adenosyl-L-homocysteine + Precorrin 2 (R03194, EC 2.1.1.107). Catalysed by uroporphyrin-III C-methyltransferase: SNOG_00391.
7. Precorrin 2 => Sirohydrochlorin. Precorrin 2 + NAD+ <=> Sirohydrochlorin + NADH + H+ (R03947, EC 1.3.1.76). Catalysed by precorrin-2 dehydrogenase / sirohydrochlorin ferrochelatase: SNOG_05850.
8. Sirohydrochlorin => Siroheme. Siroheme + 2 H+ <=> Fe2+ + Sirohydrochlorin (R02864, EC 4.99.1.4). Catalysed by precorrin-2 dehydrogenase / sirohydrochlorin ferrochelatase: SNOG_05850.

Heme biosynthesis, bacteria, glutamyl-tRNA => coproporphyrin III => heme (module M00926, partly present):
1. L-Glutamyl-tRNA(Glu) => (S)-4-Amino-5-oxopentanoate. Reaction R04109. No gene is listed for this step.
2. (S)-4-Amino-5-oxopentanoate => 5-Aminolevulinate. Reaction R02272 (SNOG_00213, SNOG_13513), as in step 3 of module M00121.
3. 5-Aminolevulinate => Porphobilinogen. Reaction R00036 (SNOG_04987), as in step 4 of module M00121.
4. Porphobilinogen => Hydroxymethylbilane. Reaction R00084 (SNOG_10192), as in step 5 of module M00121.
5. Hydroxymethylbilane => Uroporphyrinogen III. Reaction R03165. No gene is listed for this step.
6. Uroporphyrinogen III => Coproporphyrinogen III. Reaction R03197 (SNOG_04611), as in step 7 of module M00121.
7. Coproporphyrinogen III => Coproporphyrin III. Coproporphyrinogen III + 3 Oxygen <=> Coproporphyrin III + 3 Hydrogen peroxide (R04178, EC 1.3.3.15). Catalysed by protoporphyrinogen/coproporphyrinogen III oxidase: SNOG_09481.
8. Coproporphyrin III => Fe-coproporphyrin III. Fe-coproporphyrin III + 2 H+ <=> Coproporphyrin III + Fe2+ (R11329, EC 4.99.1.9). Catalysed by protoporphyrin/coproporphyrin ferrochelatase: SNOG_13013.
9. Fe-coproporphyrin III => Heme. Reaction R11522. No gene is listed for this step.

NAD biosynthesis, tryptophan => quinolinate => NAD (module M00912, partly present):
1. L-Tryptophan => L-Formylkynurenine. L-Tryptophan + Oxygen <=> L-Formylkynurenine (R00678, EC 1.13.11.52). Catalysed by indoleamine 2,3-dioxygenase: SNOG_02815, SNOG_10574, SNOG_10794.
2. L-Formylkynurenine => L-Kynurenine. Reaction R01959. No gene is listed for this step.
3. L-Kynurenine => 3-Hydroxy-L-kynurenine. L-Kynurenine + Oxygen + NADPH + H+ <=> 3-Hydroxy-L-kynurenine + NADP+ + H2O (R01960, EC 1.14.13.9). Catalysed by kynurenine 3-monooxygenase: SNOG_00713.
4. 3-Hydroxy-L-kynurenine => 3-Hydroxyanthranilate. 3-Hydroxy-L-kynurenine + H2O <=> 3-Hydroxyanthranilate + L-Alanine (R02668, EC 3.7.1.3). Catalysed by kynureninase: SNOG_02814, SNOG_08382.
5. 3-Hydroxyanthranilate => 2-Amino-3-carboxymuconate semialdehyde. 3-Hydroxyanthranilate + Oxygen <=> 2-Amino-3-carboxymuconate semialdehyde (R02665, EC 1.13.11.6). Catalysed by 3-hydroxyanthranilate 3,4-dioxygenase: SNOG_04710.
6. 2-Amino-3-carboxymuconate semialdehyde => Quinolinate. Quinolinate + H2O <=> 2-Amino-3-carboxymuconate semialdehyde (R04293). Non-enzymatic.
7. Quinolinate => Nicotinate D-ribonucleotide. Reaction R03348. No gene is listed for this step.
8. Nicotinate D-ribonucleotide => Deamino-NAD+. ATP + Nicotinate D-ribonucleotide <=> Diphosphate + Deamino-NAD+ (R03005, EC 2.7.7.1, 2.7.7.18). Catalysed by nicotinamide mononucleotide adenylyltransferase: SNOG_12427.
9. Deamino-NAD+ => NAD+. ATP + Deamino-NAD+ + L-Glutamine + H2O <=> AMP + Diphosphate + NAD+ + L-Glutamate (R00257, EC 6.3.5.1). Catalysed by NAD+ synthase (glutamine-hydrolysing): SNOG_06281.

Thiamine biosynthesis, pyridoxal-5P => TMP/thiamine/TPP (module M00898, partly present):
1. Glycine + NAD+ => ADP-5-ethyl-4-methylthiazole-2-carboxylate. NAD+ + Glycine + [Protein]-L-cysteine <=> ADP-5-ethyl-4-methylthiazole-2-carboxylate + Nicotinamide + [Protein]-dehydroalanine + 3 H2O (R10685, EC 2.4.2.60). Catalysed by cysteine-dependent adenosine diphosphate thiazole synthase: SNOG_05965.
2. ADP-5-ethyl-4-methylthiazole-2-carboxylate => 2-(2-Carboxy-4-methylthiazol-5-yl)ethyl phosphate. Reaction R10711. No gene is listed for this step.
3. New starting compound: Pyridoxal phosphate => 4-Amino-2-methyl-5-(phosphooxymethyl)pyrimidine. Pyridoxal phosphate + L-Histidine <=> 4-Amino-2-methyl-5-(phosphooxymethyl)pyrimidine (R10686). Catalysed by pyrimidine precursor biosynthesis enzyme: SNOG_11769.
4. 4-Amino-2-methyl-5-(phosphooxymethyl)pyrimidine => 4-Amino-5-hydroxymethyl-2-methylpyrimidine diphosphate. Reaction R04509. No gene is listed for this step.
5. 4-Amino-5-hydroxymethyl-2-methylpyrimidine diphosphate + 2-(2-Carboxy-4-methylthiazol-5-yl)ethyl phosphate => Thiamin monophosphate. 4-Amino-5-hydroxymethyl-2-methylpyrimidine diphosphate + 2-(2-Carboxy-4-methylthiazol-5-yl)ethyl phosphate <=> Thiamin monophosphate + Diphosphate + CO2 (R10712, EC 2.5.1.3). Catalysed by thiamine-phosphate diphosphorylase / hydroxyethylthiazole kinase: SNOG_13715.
6. Thiamin monophosphate => Thiamine. Thiamin monophosphate + H2O <=> Thiamine + Orthophosphate (R02135, EC 3.1.3.1, 3.1.3.100). Catalysed by alkaline phosphatase: SNOG_00453; thiamine phosphate phosphatase / amino-HMP aminohydrolase: SNOG_03350.
7. Thiamine => Thiamin diphosphate. ATP + Thiamine <=> AMP + Thiamin diphosphate (R00619, EC 2.7.6.2). Catalysed by thiamine pyrophosphokinase: SNOG_05935.

Ascorbate biosynthesis, animals, glucose-1P => ascorbate (module M00129, partly present):
1. D-Glucose 1-phosphate => UDP-glucose. UTP + D-Glucose 1-phosphate <=> Diphosphate + UDP-glucose (R00289, EC 2.7.7.9). Catalysed by UTP--glucose-1-phosphate uridylyltransferase: SNOG_09845.
2. UDP-glucose => UDP-glucuronate. Reaction R00286. No gene is listed for this step.
3. UDP-glucuronate => beta-D-Glucuronoside. Reaction R01383. No gene is listed for this step.
4. beta-D-Glucuronoside => D-Glucuronate. H2O + beta-D-Glucuronoside <=> D-Glucuronate + Alcohol (R01478, EC 3.2.1.31). Catalysed by beta-glucuronidase: SNOG_15969.
5. D-Glucuronate => L-Gulonate. L-Gulonate + NADP+ <=> D-Glucuronate + NADPH + H+ (R01481, EC 1.1.1.2). Catalysed by alcohol dehydrogenase (NADP+): SNOG_06853, SNOG_15139, SNOG_15229, SNOG_15556, SNOG_16422.
6. L-Gulonate => L-Gulono-1,4-lactone. L-Gulono-1,4-lactone + H2O <=> L-Gulonate (R02933, EC 3.1.1.17). Catalysed by gluconolactonase: SNOG_09892, SNOG_12135, SNOG_12409.
7. L-Gulono-1,4-lactone => Ascorbate. Reaction R03184 then R00647 or R10053. No gene is listed for this step.

Pantothenate biosynthesis, valine/L-aspartate => pantothenate (module M00119, partly present):
1. L-Valine <=> 3-Methyl-2-oxobutanoic acid. L-Valine + 2-Oxoglutarate <=> 3-Methyl-2-oxobutanoic acid + L-Glutamate (R01214, EC 2.6.1.42). Catalysed by branched-chain amino acid aminotransferase: SNOG_01109, SNOG_03655, SNOG_05108, SNOG_06787, SNOG_09093.
2. 3-Methyl-2-oxobutanoic acid => 2-Dehydropantoate. 5,10-Methylenetetrahydrofolate + 3-Methyl-2-oxobutanoic acid + H2O <=> Tetrahydrofolate + 2-Dehydropantoate (R01226, EC 2.1.2.11). Catalysed by 3-methyl-2-oxobutanoate hydroxymethyltransferase: SNOG_06641.
3. 2-Dehydropantoate => (R)-Pantoate. (R)-Pantoate + NADP+ <=> 2-Dehydropantoate + NADPH + H+ (R02472, EC 1.1.1.169). Catalysed by 2-dehydropantoate 2-reductase: SNOG_00170.
4. New starting compound: L-Aspartate => beta-Alanine. Reaction R00489. No gene is listed for this step.
5. (R)-Pantoate + beta-Alanine => Pantothenate. ATP + (R)-Pantoate + beta-Alanine <=> AMP + Diphosphate + Pantothenate (R02473, EC 6.3.2.1). Catalysed by pantoate--beta-alanine ligase: SNOG_08736.

Coenzyme A biosynthesis, pantothenate => CoA (module M00120, partly present):
1. Pantothenate => D-4'-Phosphopantothenate. ATP + Pantothenate <=> ADP + D-4'-Phosphopantothenate (R03018, EC 2.7.1.33). Catalysed by type II pantothenate kinase: SNOG_08090.
2. D-4'-Phosphopantothenate => (R)-4'-Phosphopantothenoyl-L-cysteine. ATP + D-4'-Phosphopantothenate + L-Cysteine <=> AMP + Diphosphate + (R)-4'-Phosphopantothenoyl-L-cysteine (R04230, EC 6.3.2.51). Catalysed by phosphopantothenate---cysteine ligase (ATP): SNOG_00223.
3. (R)-4'-Phosphopantothenoyl-L-cysteine => Pantetheine 4'-phosphate. (R)-4'-Phosphopantothenoyl-L-cysteine <=> Pantetheine 4'-phosphate + CO2 (R03269, EC 4.1.1.36). Catalysed by phosphopantothenoylcysteine decarboxylase: SNOG_05388.
4. Pantetheine 4'-phosphate => Dephospho-CoA. Reaction R03035. No gene is listed for this step.
5. Dephospho-CoA => CoA. ATP + Dephospho-CoA <=> ADP + CoA (R00130, EC 2.7.1.24). Catalysed by dephospho-CoA kinase: SNOG_10966 (SNOG_10967).

Molybdenum cofactor biosynthesis, GTP => molybdenum cofactor (module M00880, partly present):
1. GTP => (8S)-3',8-Cyclo-7,8-dihydroguanosine 5'-triphosphate. GTP + S-Adenosyl-L-methionine + Reduced acceptor <=> (8S)-3',8-Cyclo-7,8-dihydroguanosine 5'-triphosphate + 5'-Deoxyadenosine + L-Methionine + Acceptor (R09394, EC 4.1.99.22). Catalysed by GTP 3',8-cyclase: SNOG_02350.
2. (8S)-3',8-Cyclo-7,8-dihydroguanosine 5'-triphosphate => Precursor Z. Reaction R11372. No gene is listed for this step.
3. Precursor Z => Molybdopterin. Precursor Z + 2 Thiocarboxy-[sulfur-carrier protein] <=> Molybdopterin + 2 Sulfur-carrier protein (R09395, EC 2.8.1.12). Catalysed by molybdopterin synthase catalytic subunit: SNOG_00201.
4. Molybdopterin => Adenylated molybdopterin. ATP + Molybdopterin <=> Diphosphate + Adenylated molybdopterin (R09726, EC 2.7.7.75). Catalysed by gephyrin: SNOG_08712.
5. Adenylated molybdopterin => Molybdoenzyme molybdenum cofactor. Adenylated molybdopterin + Molybdate <=> Molybdoenzyme molybdenum cofactor + AMP + H2O (R09735, EC 2.10.1.1). Catalysed by gephyrin: SNOG_08712.

Further reactions:
- 3-Ketoglutaryl-[acp] methyl ester => 3-Hydroxyglutaryl-[acp] methyl ester. 3-Ketoglutaryl-[acp] methyl ester + NADPH + H+ <=> 3-Hydroxyglutaryl-[acp] methyl ester + NADP+ (R10116, EC 1.1.1.100). Catalysed by 3-oxoacyl-[acyl-carrier protein] reductase: SNOG_08277, SNOG_08357, SNOG_08659, SNOG_10659, SNOG_12261.
- 3-Ketopimeloyl-[acp] methyl ester => 3-Hydroxypimeloyl-[acp] methyl ester. 3-Ketopimeloyl-[acp] methyl ester + NADPH + H+ <=> 3-Hydroxypimeloyl-[acp] methyl ester + NADP+ (R10120, EC 1.1.1.100). Catalysed by 3-oxoacyl-[acyl-carrier protein] reductase: SNOG_08277, SNOG_08357, SNOG_08659, SNOG_10659, SNOG_12261.
- 5-Methoxy-2-methyl-3-(all-trans-polyprenyl)benzene-1,4-diol => 3-Demethylubiquinol. 5-Methoxy-2-methyl-3-(all-trans-polyprenyl)benzene-1,4-diol + Reduced acceptor + Oxygen <=> 3-Demethylubiquinol + Acceptor + H2O (R12067, EC 1.14.99.60). Catalysed by 3-demethoxyubiquinol 3-hydroxylase: SNOG_06117.
- D-Fructose 6-phosphate => D-Mannose 6-phosphate. D-Mannose 6-phosphate <=> D-Fructose 6-phosphate (R00772, EC 5.3.1.8). Catalysed by mannose-6-phosphate isomerase: SNOG_07518, SNOG_10550.
- D-Mannose 6-phosphate <=> D-Mannose 1-phosphate (R01818, EC 5.4.2.8). Catalysed by phosphomannomutase: SNOG_03694.
- D-Mannose 1-phosphate => GDP-mannose. GTP + D-Mannose 1-phosphate <=> Diphosphate + GDP-mannose (R00885, EC 2.7.7.13). Catalysed by mannose-1-phosphate guanylyltransferase: SNOG_06386.
- Glycine => 5-Aminolevulinate. Succinyl-CoA + Glycine <=> 5-Aminolevulinate + CoA + CO2 (R00830, EC 2.3.1.37). Catalysed by 5-aminolevulinate synthase: DQ167577 (SNOG_09357).
- 6-(Hydroxymethyl)-7,8-dihydropterin => Dihydropteroate. 6-(Hydroxymethyl)-7,8-dihydropterin + 4-Aminobenzoate <=> Dihydropteroate + H2O (R03066, EC 2.5.1.15). Catalysed by 2-amino-4-hydroxy-6-hydroxymethyldihydropteridine diphosphokinase / dihydropteroate synthase: SNOG_13596.
- 6-Hydroxymethyl-7,8-dihydropterin diphosphate => Dihydropteroate. 6-Hydroxymethyl-7,8-dihydropterin diphosphate + 4-Aminobenzoate <=> Diphosphate + Dihydropteroate (R03067, EC 2.5.1.15). Catalysed by 2-amino-4-hydroxy-6-hydroxymethyldihydropteridine diphosphokinase / dihydropteroate synthase: SNOG_13596.
- Dihydropteroate => Dihydrofolate. ATP + Dihydropteroate + L-Glutamate <=> ADP + Orthophosphate + Dihydrofolate (R02237, EC 6.3.2.12, 6.3.2.17). Catalysed by folylpolyglutamate synthase: SNOG_00842; dihydrofolate synthase: SNOG_05335.
- Dihydrofolate <=> Tetrahydrofolate. Tetrahydrofolate + NAD+ <=> Dihydrofolate + NADH + H+ (R00936, EC 1.5.1.3). Catalysed by dihydrofolate reductase: SNOG_13852.
- Dihydrofolate <=> Tetrahydrofolate. Tetrahydrofolate + NADP+ <=> Dihydrofolate + NADPH + H+ (R00939, EC 1.5.1.3). Catalysed by dihydrofolate reductase: SNOG_13852.
- 2-Oxo-3-hydroxy-4-phosphobutanoate <=> O-Phospho-4-hydroxy-L-threonine. O-Phospho-4-hydroxy-L-threonine + 2-Oxoglutarate <=> 2-Oxo-3-hydroxy-4-phosphobutanoate + L-Glutamate (R05085, EC 2.6.1.52). Catalysed by phosphoserine aminotransferase: SNOG_01132.
- Pyridoxine phosphate => Pyridoxal phosphate. Pyridoxine phosphate + Oxygen <=> Hydrogen peroxide + Pyridoxal phosphate (R00278, EC 1.4.3.5). Catalysed by pyridoxamine 5'-phosphate oxidase: SNOG_08701, SNOG_08973.
- 3-Aminopropanal => beta-Alanine. 3-Aminopropanal + NAD+ + H2O <=> beta-Alanine + NADH + H+ (R00904, EC 1.2.1.3). Catalysed by aldehyde dehydrogenase (NAD+): SNOG_00086, SNOG_01686, SNOG_03540, SNOG_06925, SNOG_09871, SNOG_10844, SNOG_11791.
- 8-Amino-7-(carboxyamino)nonanoate => Dethiobiotin. 8-Amino-7-(carboxyamino)nonanoate + ATP <=> Dethiobiotin + ADP + Orthophosphate (R12934, EC 6.3.3.3). Catalysed by bifunctional dethiobiotin synthetase / spermidine---8-amino-7-oxononanoate transaminase: SNOG_15125.
- [Lipoyl-carrier protein E2]-N6-octanoyl-L-lysine => Enzyme N6-(dihydrolipoyl)lysine. [Lipoyl-carrier protein E2]-N6-octanoyl-L-lysine + [Fe-S] cluster scaffold protein carrying a [4Fe-4S]2+ cluster + 2 S-Adenosyl-L-methionine + 2 Reduced [2Fe-2S] ferredoxin + 8 H+ <=> Enzyme N6-(dihydrolipoyl)lysine + [Fe-S] cluster scaffold protein + 2 Hydrogen sulfide + 4 Fe2+ + 2 L-Methionine + 2 5'-Deoxyadenosine + 2 Oxidized [2Fe-2S] ferredoxin (R12423, EC 2.8.1.8). Catalysed by lipoyl synthase: SNOG_00270.
- D-Ribose 5-phosphate + D-Glyceraldehyde 3-phosphate + L-Glutamine => Pyridoxal phosphate. D-Ribose 5-phosphate + D-Glyceraldehyde 3-phosphate + L-Glutamine <=> Pyridoxal phosphate + L-Glutamate + 3 H2O + Orthophosphate (R10089, EC 4.3.3.6). Catalysed by pyridoxal 5'-phosphate synthase pdxS subunit: SNOG_09331; pyridoxal 5'-phosphate synthase pdxT subunit: SNOG_09597.
- 7,8-Dihydroneopterin 3'-triphosphate => 7,8-Dihydroneopterin. 7,8-Dihydroneopterin 3'-triphosphate + 3 H2O <=> 7,8-Dihydroneopterin + 3 Orthophosphate (R04620, EC 3.1.3.1). Catalysed by alkaline phosphatase: SNOG_00453; alkaline phosphatase D: SNOG_01959, SNOG_07558 (SNOG_07559), SNOG_10994, SNOG_12464 (SNOG_12465).
- Chorismate => 4-Amino-4-deoxychorismate. Chorismate + L-Glutamine <=> 4-Amino-4-deoxychorismate + L-Glutamate (R01716, EC 2.6.1.85). Catalysed by para-aminobenzoate synthetase: SNOG_05609, SNOG_05610), SNOG_05609 SNOG_05610 (SNOG_05611).
- 4-Amino-4-deoxychorismate => 4-Aminobenzoate. 4-Amino-4-deoxychorismate <=> 4-Aminobenzoate + Pyruvate (R05553, EC 4.1.3.38). Catalysed by 4-amino-4-deoxychorismate lyase: SNOG_05463, SNOG_05493.
- 2,3-Dimethyl-5-phytylquinol <=> gamma-Tocopherol (R07502, EC 5.5.1.24). Catalysed by tocopherol cyclase: SNOG_07016.
- 2-Methyl-6-phytylquinol <=> delta-Tocopherol (R07503, EC 5.5.1.24). Catalysed by tocopherol cyclase: SNOG_07016.
- Phylloquinone => Phylloquinol. Phylloquinone + NADH + H+ <=> Phylloquinol + NAD+ (R03816, EC 1.6.5.2). Catalysed by NAD(P)H dehydrogenase (quinone): SNOG_04253.
- Heme => Heme O. Heme + H2O + trans,trans-Farnesyl diphosphate <=> Heme O + Diphosphate (R07411, EC 2.5.1.141). Catalysed by heme o synthase: SNOG_00816.
- Heme O => Heme A. Heme O + H2O + 2 Acceptor <=> Heme A + 2 Reduced acceptor (R07412, EC 1.17.99.9). Catalysed by heme a synthase: SNOG_12377.
- GTP => 7,8-Dihydroneopterin 3'-triphosphate. GTP + H2O <=> 7,8-Dihydroneopterin 3'-triphosphate + Formate (R00424, EC 3.5.4.16). Catalysed by GTP cyclohydrolase IA: SNOG_11256.
- 4-Methyl-5-(2-phosphooxyethyl)thiazole + 4-Amino-5-hydroxymethyl-2-methylpyrimidine diphosphate => Thiamin monophosphate. 4-Amino-5-hydroxymethyl-2-methylpyrimidine diphosphate + 4-Methyl-5-(2-phosphooxyethyl)thiazole <=> Diphosphate + Thiamin monophosphate (R03223, EC 2.5.1.3). Catalysed by thiamine-phosphate diphosphorylase / hydroxyethylthiazole kinase: SNOG_13715.
- Menaquinone => Menaquinol. Menaquinone + H+ + NADH <=> Menaquinol + NAD+ (R02964, EC 1.6.5.2). Catalysed by NAD(P)H dehydrogenase (quinone): SNOG_04253.
- NAD+ => NADP+. ATP + NAD+ <=> ADP + NADP+ (R00104, EC 2.7.1.23). Catalysed by NAD+ kinase: SNOG_10115, SNOG_10726.
- Dihydrofolate <=> Folate. Dihydrofolate + NAD+ <=> Folate + NADH + H+ (R02235, EC 1.5.1.3). Catalysed by dihydrofolate reductase: SNOG_13852.
- Folate => Tetrahydrofolate. Tetrahydrofolate + 2 NAD+ <=> Folate + 2 NADH + 2 H+ (R00937, EC 1.5.1.3). Catalysed by dihydrofolate reductase: SNOG_13852.
- Tetrahydrofolate <=> THF-L-glutamate. ATP + Tetrahydrofolate + L-Glutamate <=> ADP + Orthophosphate + THF-L-glutamate (R00942, EC 6.3.2.17). Catalysed by folylpolyglutamate synthase: SNOG_00842.
- Folate => Tetrahydrofolate. Tetrahydrofolate + 2 NADP+ <=> Folate + 2 NADPH + 2 H+ (R00940, EC 1.5.1.3). Catalysed by dihydrofolate reductase: SNOG_13852.
- Dihydrofolate <=> Folate. Dihydrofolate + NADP+ <=> Folate + NADPH + H+ (R02236, EC 1.5.1.3). Catalysed by dihydrofolate reductase: SNOG_13852.
- 5-(2-Hydroxyethyl)-4-methylthiazole => 4-Methyl-5-(2-phosphooxyethyl)thiazole. ATP + 5-(2-Hydroxyethyl)-4-methylthiazole <=> ADP + 4-Methyl-5-(2-phosphooxyethyl)thiazole (R04448, EC 2.7.1.50). Catalysed by thiamine-phosphate diphosphorylase / hydroxyethylthiazole kinase: SNOG_13715.
- Enzyme N6-(dihydrolipoyl)lysine <=> Enzyme N6-(lipoyl)lysine. Enzyme N6-(dihydrolipoyl)lysine + NAD+ <=> Enzyme N6-(lipoyl)lysine + NADH + H+ (R07618, EC 1.8.1.4). Catalysed by dihydrolipoyl dehydrogenase: SNOG_02707.
- Pyridoxal <=> Pyridoxal phosphate. ATP + Pyridoxal <=> ADP + Pyridoxal phosphate (R00174, EC 2.7.1.35). Catalysed by pyridoxine kinase: SNOG_04136.
- L-Methionine => S-Adenosyl-L-methionine. Orthophosphate + Diphosphate + S-Adenosyl-L-methionine <=> ATP + L-Methionine + H2O (R00177, EC 2.5.1.6). Catalysed by S-adenosylmethionine synthetase: SNOG_09721.
- Nicotinate => Nicotinate D-ribonucleotide. Nicotinate D-ribonucleotide + Diphosphate + ADP + Orthophosphate <=> Nicotinate + 5-Phospho-alpha-D-ribose 1-diphosphate + ATP + H2O + H+ (R01724, EC 6.3.4.21). Catalysed by nicotinate phosphoribosyltransferase: SNOG_00644.
- Pyridoxine <=> Pyridoxine phosphate. ATP + Pyridoxine <=> ADP + Pyridoxine phosphate (R01909, EC 2.7.1.35). Catalysed by pyridoxine kinase: SNOG_04136.
- 3-(4-Hydroxyphenyl)pyruvate => Homogentisate. 3-(4-Hydroxyphenyl)pyruvate + Oxygen <=> Homogentisate + CO2 (R02521, EC 1.13.11.27). Catalysed by 4-hydroxyphenylpyruvate dioxygenase: SNOG_01560.
- L-Cysteine => [Enzyme]-S-sulfanylcysteine. [Enzyme]-cysteine + L-Cysteine <=> [Enzyme]-S-sulfanylcysteine + L-Alanine (R07460, EC 2.8.1.7). Catalysed by cysteine desulfurase: SNOG_16163.
- Octanoic acid => [Lipoyl-carrier protein E2]-N6-octanoyl-L-lysine. ATP + Octanoic acid + Lipoyl-carrier protein E2 <=> [Lipoyl-carrier protein E2]-N6-octanoyl-L-lysine + AMP + Diphosphate (R12429, EC 6.3.1.20). Catalysed by lipoate---protein ligase: SNOG_04877.
- 7,8-Dihydrobiopterin => Tetrahydrobiopterin. Tetrahydrobiopterin + NADP+ <=> 7,8-Dihydrobiopterin + NADPH + H+ (R11765, EC 1.5.1.3). Catalysed by dihydrofolate reductase: SNOG_13852.
- THF-polyglutamate <=> THF-polyglutamate. ATP + THF-polyglutamate(n) + L-Glutamate <=> ADP + Orthophosphate + THF-polyglutamate(n+1) (R04241, EC 6.3.2.17). Catalysed by folylpolyglutamate synthase: SNOG_00842.

Modules complete in this genome:
- Ubiquinone biosynthesis, eukaryotes, 4-hydroxybenzoate + polyprenyl-PP => ubiquinone (M00128)
- Adenine ribonucleotide biosynthesis, IMP => ADP,ATP (M00049)
- Pyrimidine ribonucleotide biosynthesis, UMP => UDP/UTP,CDP/CTP (M00052)
- C1-unit interconversion, eukaryotes (M00141)
- Glutathione biosynthesis, glutamate => glutathione (M00118)
- Biotin biosynthesis, pimeloyl-ACP/CoA => biotin (M00123)
- Lipoic acid biosynthesis, eukaryotes, octanoyl-ACP => dihydrolipoyl-H (M00882)
- Pyridoxal phosphate biosynthesis, R5P + glyceraldehyde-3P + glutamine => pyridoxal-P (M00916)
